KBase model GCF_001558935.1: Fatty acid biosynthesis
Organism: Citrobacter amalonaticus
29 reactions and 15 genes.
The model file names no subsystems; reactions are grouped by the subsystem or pathway that their identifiers have in BiGG, VMH, KEGG or MetaCyc, so a group may be only a fragment of its pathway.

1. biotin-carboxyl-carrier-protein:carbon-dioxide ligase (ADP-forming), EC 6.3.4.14
   ATP + H2CO3 + Holo-[carboxylase] <-> ADP + Phosphate + H+ + Carboxybiotin-carboxyl-carrier protein  (cytosol)
   Genes: AL524_RS00555 and AL524_RS00550 and AL524_RS04705
   KEGG R04385

2. Dodecanoyl-[acyl-carrier protein]:malonyl-CoA C-acyltransferase(decarboxylating, oxoacyl- and enoyl-reducing), EC 1.3.1.9, 2.3.1.86
   NADH + 2 H+ + (2E)-Dodecenoyl-[acp] -> NAD + Dodecanoyl-ACP  (cytosol)
   Genes: AL524_RS14415
   KEGG R04724

3. dodecanoyl-[acyl-carrier-protein]:malonyl-[acyl-carrier-protein] C-acyltransferase (decarboxylating), EC 2.3.1.179, 2.3.1.180, 2.3.1.41
   Dodecanoyl-ACP + Malonyl-acyl-carrierprotein- -> CO2 + 3-oxotetradecanoyl-acp + ACP  (cytosol)
   Genes: (AL524_RS17045 and AL524_RS17025 and AL524_RS05665) or AL524_RS10585
   KEGG R04726

4. (3R)-3-Hydroxytetradecanoyl-[acyl-carrier-protein]:NADP+ oxidoreductase, EC 1.1.1.100, 2.3.1.85, 2.3.1.86
   NADP + HMA <-> NADPH + 3-oxotetradecanoyl-acp  (cytosol)
   Genes: AL524_RS19965 and AL524_RS05680 and AL524_RS17035 and AL524_RS17660
   KEGG R04566

5. [Acyl-carrier-protein] acetyltransferase
   CoA + H+ + hexadecanoyl-acp <-> Palmitoyl-CoA + ACP  (cytosol)
   Genes: AL524_RS17040

6. Malonyl-CoA:[acyl-carrier-protein] S-malonyltransferase, EC 2.3.1.39, 2.3.1.85, 2.3.1.86
   H+ + Malonyl-CoA + ACP <-> CoA + Malonyl-acyl-carrierprotein-  (cytosol)
   Genes: AL524_RS17040
   KEGG R01626

7. butyryl-[acyl-carrier protein]:malonyl-[acyl-carrier-protein] C-acyltransferase (decarboxylating), EC 2.3.1.179, 2.3.1.180, 2.3.1.41
   Butyryl-ACP + Malonyl-acyl-carrierprotein- -> CO2 + 3-Oxohexanoyl-[acp] + ACP  (cytosol)
   Genes: (AL524_RS17045 and AL524_RS17025 and AL524_RS05665) or AL524_RS10585
   KEGG R04952

8. (3R)-3-Hydroxyhexanoyl-[acyl-carrier-protein]:NADP+ oxidoreductase, EC 1.1.1.100, 2.3.1.85, 2.3.1.86
   NADP + D-3-Hydroxyhexanoyl-[acp] <-> NADPH + 3-Oxohexanoyl-[acp]  (cytosol)
   Genes: AL524_RS17660 and AL524_RS19965 and AL524_RS05680 and AL524_RS17035
   KEGG R04953

9. acetyl-CoA:[acyl-carrier-protein] S-acetyltransferase, EC 2.3.1.179, 2.3.1.180, 2.3.1.38
   Acetyl-CoA + ACP <-> CoA + Acetyl-ACP  (cytosol)
   Genes: AL524_RS17045 and AL524_RS17025 and AL524_RS05665
   KEGG R01624

10. Acyl-[acyl-carrier-protein]:malonyl-[acyl-carrier-protein] C-acyltransferase (decarboxylating), EC 2.3.1.179, 2.3.1.180, 2.3.1.41
   Malonyl-acyl-carrierprotein- + Acetyl-ACP -> CO2 + Acetoacetyl-ACP + ACP  (cytosol)
   Genes: (AL524_RS17045 and AL524_RS17025 and AL524_RS05665) or AL524_RS10585
   KEGG R04355

11. (3R)-3-Hydroxybutanoyl-[acyl-carrier protein]:NADP+ oxidoreductase, EC 1.1.1.100, 2.3.1.85, 2.3.1.86
   NADP + (R)-3-Hydroxybutanoyl-[acyl-carrier protein] <-> NADPH + Acetoacetyl-ACP  (cytosol)
   Genes: AL524_RS17660 and AL524_RS19965 and AL524_RS05680 and AL524_RS17035
   KEGG R04533

12. fatty-acyl-ACP synthase (n-C14:0ACP), mitochondrial
   H2O + 2 NADP + CO2 + Myristoyl-ACP + ACP -> 2 NADPH + 2 H+ + Dodecanoyl-ACP + Malonyl-acyl-carrierprotein-  (cytosol)

13. hexanoyl-[acyl-carrier protein]:malonyl-[acyl-carrier-protein] C-acyltransferase (decarboxylating), EC 2.3.1.179, 2.3.1.180, 2.3.1.41
   H+ + Hexanoyl-ACP + Malonyl-acyl-carrierprotein- -> CO2 + 3-oxooctanoyl-acp + ACP  (cytosol)
   Genes: (AL524_RS17045 and AL524_RS17025 and AL524_RS05665) or AL524_RS10585
   KEGG R04957

14. (3R)-3-Hydroxyoctanoyl-[acyl-carrier-protein]:NADP+ oxidoreductase, EC 1.1.1.100, 2.3.1.85, 2.3.1.86
   NADP + (R)-3-Hydroxyoctanoyl-[acyl-carrier protein] <-> NADPH + H+ + 3-oxooctanoyl-acp  (cytosol)
   Genes: AL524_RS19965 and AL524_RS05680 and AL524_RS17035 and AL524_RS17660
   KEGG R04536

15. Decanoyl-[acyl-carrier protein]:malonyl-[acyl-carrier-protein] C-acyltransferase (decarboxylating), EC 2.3.1.179, 2.3.1.180, 2.3.1.41
   Decanoyl-ACP + Malonyl-acyl-carrierprotein- -> CO2 + 3-oxododecanoyl-acp + ACP  (cytosol)
   Genes: (AL524_RS17045 and AL524_RS17025 and AL524_RS05665) or AL524_RS10585
   KEGG R04963

16. (3R)-3-Hydroxydodecanoyl-[acyl-carrier-protein]:NADP+ oxidoreductase, EC 1.1.1.100, 2.3.1.85, 2.3.1.86
   NADP + D-3-Hydroxydodecanoyl-[acp] <-> NADPH + 3-oxododecanoyl-acp  (cytosol)
   Genes: AL524_RS17660 and AL524_RS19965 and AL524_RS05680 and AL524_RS17035
   KEGG R04964

17. Tetradecanoyl-[acyl-carrier protein]:malonyl-[acyl-carrier-protein] C-acyltransferase (decarboxylating), EC 2.3.1.179, 2.3.1.180, 2.3.1.41
   Myristoyl-ACP + Malonyl-acyl-carrierprotein- -> CO2 + 3-oxohexadecanoyl-acp + ACP  (cytosol)
   Genes: (AL524_RS17045 and AL524_RS17025 and AL524_RS05665) or AL524_RS10585
   KEGG R04968

18. (3R)-3-Hydroxypalmitoyl-[acyl-carrier-protein]:NADP+ oxidoreductase, EC 1.1.1.100, 2.3.1.85, 2.3.1.86
   NADP + R-3-hydroxypalmitoyl-acyl-carrierprotein- <-> NADPH + 3-oxohexadecanoyl-acp  (cytosol)
   Genes: AL524_RS17660 and AL524_RS19965 and AL524_RS05680 and AL524_RS17035
   KEGG R04543

19. Octanoyl-[acyl-carrier protein]:malonyl-[acyl-carrier-protein] C-acyltransferase (decarboxylating), EC 2.3.1.179, 2.3.1.180, 2.3.1.41
   Octanoyl-ACP + Malonyl-acyl-carrierprotein- -> CO2 + 3-oxodecanoyl-acp + ACP  (cytosol)
   Genes: (AL524_RS17045 and AL524_RS17025 and AL524_RS05665) or AL524_RS10585
   KEGG R04960

20. (3R)-3-Hydroxydecanoyl-[acyl-carrier-protein]:NADP+ oxidoreductase, EC 1.1.1.100, 2.3.1.85, 2.3.1.86
   NADP + (R)-3-Hydroxydecanoyl-[acyl-carrier protein] <-> NADPH + H+ + 3-oxodecanoyl-acp  (cytosol)
   Genes: AL524_RS19965 and AL524_RS05680 and AL524_RS17035 and AL524_RS17660
   KEGG R04534

21. Decanoyl-[acyl-carrier protein]:malonyl-CoA C-acyltransferase(decarboxylating, oxoacyl- and enoyl-reducing), EC 1.3.1.9, 2.3.1.86
   NADH + 2 H+ + (2E)-Decenoyl-[acp] -> NAD + Decanoyl-ACP  (cytosol)
   Genes: AL524_RS14415
   KEGG R04961

22. Butyryl-[acyl-carrier protein]:malonyl-CoA C-acyltransferase(decarboxylating, oxoacyl- and enoyl-reducing), EC 1.3.1.9, 2.3.1.86
   NADH + 2 H+ + But-2-enoyl-[acyl-carrier protein] -> NAD + Butyryl-ACP  (cytosol)
   Genes: AL524_RS14415
   KEGG R04429

23. rxn07579, EC 1.3.1.-, 1.3.1.9
   NADH + H+ + (2E)-Octadecenoyl-[acp] <-> NAD + Stearoyl-[acyl-carrier protein]  (cytosol)
   Genes: AL524_RS14415
   KEGG R07765

24. fatty-acid--CoA ligase (hexadecenoate), peroxisomal
   ATP + CoA + hexadecenoate -> PPi + AMP + Hexadecenoyl-CoA  (cytosol)
   Genes: AL524_RS13680 and AL524_RS17575

25. Octanoyl-[acyl-carrier protein]:malonyl-CoA C-acyltransferase(decarboxylating, oxoacyl- and enoyl-reducing), EC 1.3.1.9, 2.3.1.86
   NADH + H+ + (2E)-Octenoyl-[acp] -> NAD + Octanoyl-ACP  (cytosol)
   Genes: AL524_RS14415
   KEGG R04958

26. Palmitate:CoA ligase (AMP-forming), EC 6.2.1.3
   ATP + CoA + Palmitate -> PPi + AMP + H+ + Palmitoyl-CoA  (cytosol)
   Genes: AL524_RS13680 and AL524_RS17575
   KEGG R01280

27. Hexadecanoyl-[acyl-carrier protein]:malonyl-CoA C-acyltransferase(decarboxylating, oxoacyl- and enoyl-reducing), EC 1.3.1.9, 2.3.1.86
   NADH + H+ + (2E)-Hexadecenoyl-[acp] -> NAD + hexadecanoyl-acp  (cytosol)
   Genes: AL524_RS14415
   KEGG R04969

28. Tetradecanoyl-[acyl-carrier protein]:malonyl-CoA C-acyltransferase(decarboxylating, oxoacyl- and enoyl-reducing), EC 1.3.1.9, 2.3.1.86
   NADH + 2 H+ + (2E)-Tetradecenoyl-[acp] -> NAD + Myristoyl-ACP  (cytosol)
   Genes: AL524_RS14415
   KEGG R04966

29. Hexanoyl-[acyl-carrier protein]:malonyl-CoA C-acyltransferase(decarboxylating, oxoacyl- and enoyl-reducing), EC 1.3.1.9, 2.3.1.86
   NADH + H+ + (2E)-Hexenoyl-[acp] -> NAD + Hexanoyl-ACP  (cytosol)
   Genes: AL524_RS14415
   KEGG R04955